# Nitrogen cycle - Leptothermofonsia sichuanensis
KEGG pathway lsk01310
Organism: Leptothermofonsia sichuanensis (Prokaryotes > Bacteria > Cyanobacteriota > Leptothermofonsia)
Projected from a reference pathway through KEGG orthologs, so not all of it need apply to this organism.
Class: Pathway map

## Assimilatory nitrate reduction, nitrate => ammonia (module M00531, complete in this genome)
1. Nitrate => Nitrite. Nitrite + H2O + 2 Oxidized ferredoxin <=> Nitrate + 2 Reduced ferredoxin (R00791, EC 1.7.7.2). Catalysed by ferredoxin-nitrate reductase: J5X98_14385.
2. Nitrite => Ammonia. Ammonia + 2 H2O + 6 Oxidized ferredoxin <=> Nitrite + 6 Reduced ferredoxin + 6 H+ (R00790, EC 1.7.7.1). Catalysed by ferredoxin-nitrite reductase: J5X98_14415.

## Further reactions
Nitrogen => Ammonia. 16 ATP + Nitrogen + 8 Reduced ferredoxin + 8 H+ + 16 H2O <=> 16 Orthophosphate + 16 ADP + 8 Oxidized ferredoxin + 2 Ammonia + Hydrogen (R05185, EC 1.18.6.1). Catalysed by nitrogenase molybdenum-iron protein alpha chain: nifD (J5X98_14315); nitrogenase iron protein NifH: nifH (J5X98_14320); nitrogenase molybdenum-iron protein beta chain: nifK (J5X98_14310).

## Modules complete in this genome
Assimilatory nitrate reduction, nitrate => ammonia (M00531)
Nitrogen fixation, nitrogen => ammonia (M00175)
